One subsystem of KBase model GCF_000510265.1, a genome-scale metabolic model of Candidatus Endolissoclinum faulkneri L5: 13 reactions and 4 genes.
The model file names no subsystems; reactions are grouped by the subsystem or pathway that their identifiers have in BiGG, VMH, KEGG or MetaCyc, so a group may be only a fragment of its pathway.

1. solanesyl-diphosphate:4-hydroxybenzoate nonaprenyltransferase, EC 2.5.1.39
   4-Hydroxybenzoate + Solanesyl diphosphate ⇌ PPi + H+ + Nonaprenyl-4-hydroxybenzoate  (cytosol)
   Genes: P856_RS01010

2. L-Tyrosine:2-oxoglutarate aminotransferase, EC 2.6.1.1, 2.6.1.5, 2.6.1.57
   2-Oxoglutarate + L-Tyrosine ⇌ L-Glutamate + p-hydroxyphenylpyruvate  (cytosol)
   Genes: P856_RS03595 or P856_RS02090

3. all-trans-octaprenyl-diphosphate:4-hydroxybenzoate 3-octaprenyltransferase, EC 2.5.1.-, 2.5.1.39
   4-Hydroxybenzoate + Farnesylfarnesylgeraniol → PPi + H+ + 3-Octaprenyl-4-hydroxybenzoate  (cytosol)
   Genes: P856_RS01010

4. 3-octaprenyl-4-hydroxybenzoate carboxy-lyase, EC 4.1.1.-
   H+ + 3-Octaprenyl-4-hydroxybenzoate → CO2 + 2-Octaprenylphenol  (cytosol)

5. rxn03394, EC 1.14.13.-
   NADPH + O2 + H+ + 2-Octaprenylphenol → H2O + NADP + 2-Octaprenyl-6-hydroxyphenol  (cytosol)
   Genes: P856_RS02170

6. S-adenosyl-L-methionine:3-(all-trans-octaprenyl)benzene-1,2-diol 2-O-methyltransferase, EC 2.1.1.222
   S-Adenosyl-L-methionine + 2-Octaprenyl-6-hydroxyphenol → S-Adenosyl-homocysteine + H+ + 2-Octaprenyl-6-methoxyphenol  (cytosol)

7. rxn03397_c0, EC 2.1.1.201
   S-Adenosyl-L-methionine + 2-Octaprenyl-6-methoxy-1,4-benzoquinone → S-Adenosyl-homocysteine + H+ + 2-Octaprenyl-3-methyl-6-methoxy-1,4-benzoquinone  (cytosol)

8. 2-Octaprenyl-3-methyl-6-methoxy-1,4-benzoquinone ,NADPH2:oxygen oxidoreductase, EC 1.14.13.-
   NADPH + O2 + H+ + 2-Octaprenyl-3-methyl-6-methoxy-1,4-benzoquinone → H2O + NADP + 2-Octaprenyl-3-methyl-5-hydroxy-6-methoxy-1,4-benzoquinone  (cytosol)

9. 3-demethylubiquinone-9 3-o-methyltransferase, EC 2.1.1.64
   S-Adenosyl-L-methionine + 2-Octaprenyl-3-methyl-5-hydroxy-6-methoxy-1,4-benzoquinone → S-Adenosyl-homocysteine + H+ + Ubiquinone-8  (cytosol)

10. (1R,6R)-6-hydroxy-2-succinylcyclohexa-2,4-diene-1-carboxylate hydrolyase (2-succinylbenzoate-forming), EC 4.2.1.113
   SHCHC → H2O + Succinylbenzoate  (cytosol)

11. O-Succinylbenzoate:CoA ligase (AMP-forming), EC 6.2.1.26
   ATP + CoA + Succinylbenzoate → PPi + AMP + H+ + Succinylbenzoyl-CoA  (cytosol)

12. O-Succinylbenzoyl-CoA 1,4-dihydroxy-2-naphthoate-lyase, EC 4.1.3.36
   Succinylbenzoyl-CoA → CoA + 1-4-Dihydroxy-2-naphthoate  (cytosol)

13. Chorismate hydroxymutase, EC 5.4.4.2, 5.4.99.6
   Chorismate → Isochorismate  (cytosol)

Genes: P856_RS01010, P856_RS03595, P856_RS02090, P856_RS02170

Subsystem: Ubiquinone and other terpenoid-quinone biosynthesis